KBase model GCF_001620305.1, a genome-scale metabolic model of Rhodococcoides fascians D188: subsystems with one or two reactions
The model file names no subsystems; reactions are grouped by the subsystem or pathway that their identifiers have in BiGG, VMH, KEGG or MetaCyc, so a group may be only a fragment of its pathway.

Biosynthesis of siderophore group nonribosomal peptides
- H2O + Isochorismate => Pyruvate + 2,3-Dihydroxy-2,3-dihydrobenzoate in the cytosol. Isochorismate pyruvate-hydrolase (EC 3.3.2.1), encoded by A3L23_RS05835 and A3L23_RS20755.
- Isochorismate => Pyruvate + SALC in the cytosol. isochorismate pyruvate-lyase (salicylate-forming) (EC 4.2.99.21), encoded by A3L23_RS12000.

Cysteine Metabolism
- H2O + ATP + GTP + Sulfate <=> Phosphate + PPi + GDP + H+ + APS in the cytosol. Sulfate adenyltransferase, encoded by A3L23_RS18675 and A3L23_RS18680.

(aminomethyl)phosphonate degradation
- H2O + PPi => 2 Phosphate + H+ in the cytosol. diphosphate phosphohydrolase (EC 3.6.1.1), encoded by A3L23_RS12345.

Methionine Metabolism
- L-Serine + Homocysteine <=> H2O + Cystathionine in the cytosol. L-Serine hydro-lyase (adding homocysteine) (EC 4.2.1.22), encoded by A3L23_RS01565.

Purine and Pyrimidine Biosynthesis
- S-Dihydroorotate + Menaquinone 8 => Orotate + Menaquinol 8 in the cytosol. dihydroorotic acid (menaquinone-8) (EC 1.3.3.1), encoded by A3L23_RS21180.

Cyanoamino acid metabolism
- L-Glutamate + L-3-Cyanoalanine <=> H2O + gamma-Glutamyl-beta-cyanoalanine in the cytosol. (5-Glutamyl)-peptide:amino-acid 5-glutamyltransferase (EC 2.3.2.2), encoded by A3L23_RS08160 and A3L23_RS04605.

Vitamin B12 metabolism
- 0.5 O2 + H+ + Precorrin 3A <=> Precorrin 3B in the cytosol. Precorrin 3A + Oxygen <=> Precorrin 3B, encoded by A3L23_RS20925.

glycerol degradation I
- Glycerol [cytosol] <=> Glycerol [extracellular space]. glycerol transport in/out via diffusion reversible, encoded by A3L23_RS10865.

catechol degradation to beta-ketoadipate
- Muconolactone <=> H+ + cis,cis-Muconate in the cytosol. 2,5-Dihydro-5-oxofuran-2-acetate lyase (decyclizing) (EC 5.5.1.1), encoded by A3L23_RS10800.
- Muconolactone <=> 3-oxoadipate-enol-lactone in the cytosol. 5-oxo-2,5-dihydrofuran-2-acetate delta3-delat2-isomerase (EC 5.3.3.4), encoded by A3L23_RS10810.

Teichoic acid biosynthesis
- Isopentenyldiphosphate + all-trans-Hexaprenyl diphosphate => PPi + H+ + all-trans-Heptaprenyl diphosphate in the cytosol. trans-hexaprenyltranstransferase (EC 2.5.1.-, 2.5.1.30), encoded by A3L23_RS14235.

superpathway of phospholipid biosynthesis I (bacteria)
- Glycerol-3-phosphate + strcoa => CoA + 1-octadecanoyl-sn-glycerol 3-phosphate in the cytosol. acyl-CoA:sn-glycerol-3-phosphate 1-O-acyltransferase (EC 2.3.1.15), encoded by A3L23_RS07550.

Peptidoglycan Metabolism
- ATP + NH3 + Undecaprenyl-diphospho-N-acetylmuramoyl-(N-acetylglucosamine)-L-alanyl-D-glutamyl-L-lysyl-D-alanyl-D-alanine => ADP + Phosphate + H+ + Undecaprenyl-diphospho-N-acetylmuramoyl-(N-acetylglucosamine)-L-alanyl-D-glutaminyl-L-lysyl-D-alanyl-D-alanine in the cytosol. Undecaprenyl-diphospho-N-acetylmuramoyl-(N-acetylglucosamine)- (EC 6.3.1.2), encoded by A3L23_RS19140 and A3L23_RS19110.

Aminobenzoate degradation
- H2O + Benzamide => NH3 + Benzoate in the cytosol. Acylamide aminohydrolase (EC 3.5.1.4), encoded by A3L23_RS06845 and A3L23_RS15915 and A3L23_RS03445.
- H2O + 4-Nitrophenyl phosphate => Phosphate + PNP in the cytosol. 4-Nitrophenyl phosphate phosphohydrolase (EC 3.1.3.1, 3.1.3.2, 3.1.3.41), encoded by A3L23_RS17800.

Transport, Outer Membrane Porin
- fe3 [extracellular space] => fe3 [cytosol]. FE3t4, encoded by A3L23_RS02495 and A3L23_RS02490.
- K+ [extracellular space] <=> K+ [cytosol]. Potassium uptake (EC 1.A.1.-.-), encoded by A3L23_RS23765 and A3L23_RS18230.

1,3-propanediol biosynthesis (engineered)
- D-Glucose [extracellular space] + H+ [extracellular space] <=> D-Glucose [cytosol] + H+ [cytosol]. D-glucose transport in via proton symport, encoded by A3L23_RS15895.

Naphthalene degradation
- Fumarate + 2-Methylnaphthalene => Naphthyl-2-methyl-succinic acid in the cytosol. rxn04712 (EC 4.1.99.-), encoded by A3L23_RS12000.

Butanoate metabolism
- NAD + BDOH <=> NADH + H+ + ACTN in the cytosol. (R,R)-Butane-2,3-diol:NAD+ oxidoreductase (EC 1.1.1.4), encoded by A3L23_RS16735 and A3L23_RS04945 and A3L23_RS16720.
- ATP + CoA + Acetoacetate => PPi + AMP + H+ + Acetoacetyl-CoA in the cytosol. Acetoacetate:CoA ligase (AMP-forming) (EC 6.2.1.16), encoded by (A3L23_RS15290 and A3L23_RS01410 and A3L23_RS01405) or (A3L23_RS20465 and A3L23_RS07805 and A3L23_RS20525 and A3L23_RS04630 and A3L23_RS16755 and A3L23_RS02030 and A3L23_RS15290 and A3L23_RS05035 and A3L23_RS04095 and A3L23_RS14590 and A3L23_RS02625 and A3L23_RS25270 and A3L23_RS15205 and A3L23_RS15620 and A3L23_RS01410 and A3L23_RS17415 and A3L23_RS19320 and A3L23_RS04905 and A3L23_RS10455 and A3L23_RS10745 and A3L23_RS16440).

superoxide radicals degradation
- 2 H+ + 2 O2- => O2 + H2O2 in the cytosol. Superoxide:superoxide oxidoreductase (EC 1.15.1.1), encoded by A3L23_RS13190.

superpathway of chorismate metabolism
- H2O + GTP => Formate + H+ + 7,8-Dihydroneopterin 3'-triphosphate in the cytosol. GTP 7,8-8,9-dihydrolase (EC 3.5.4.16), encoded by A3L23_RS12375.
- 1-4-Dihydroxy-2-naphthoate + Farnesylfarnesylgeraniol => CO2 + PPi + 2-Demethylmenaquinol 8 in the cytosol. 1,4-dihydroxy-2-naphthoate octaprenyltransferase (EC 2.5.1.74), no gene assigned.

TCA cycle VII (acetate-producers)
- L-Malate + Ubiquinone-8 => Oxaloacetate + Ubiquinol-8 in the cytosol. FAD-dependent malate dehydrogenase (EC 1.1.5.4, 1.1.99.16), encoded by A3L23_RS22895.

Oxidoreduction of electron transfer metabolites
- NADH [cytosol] + 4.5 H+ [cytosol] + Ubiquinone-8 [cytosol] <=> NAD [cytosol] + 3.5 H+ [extracellular space] + Ubiquinol-8 [cytosol]. NADH dehydrogenase (ubiquinone-8 & 3.5 protons) (EC 1.6.5.3), encoded by A3L23_RS22580 and A3L23_RS22555 and A3L23_RS22575 and A3L23_RS22605 and A3L23_RS22610 and A3L23_RS22615 and A3L23_RS22560 and A3L23_RS22570 and A3L23_RS22565 and A3L23_RS22620 and A3L23_RS22600 and A3L23_RS22585 and A3L23_RS22595.

Lipids
- NADH + H+ + (2E)-Hexadecenoyl-CoA => NAD + Palmitoyl-CoA in the cytosol. acyl-CoA dehydrogenase (hexadecanoyl-CoA), encoded by A3L23_RS12150 and A3L23_RS05000.

glycerol degradation V
- Phosphoenolpyruvate + Glycerone <=> Pyruvate + Glycerone-phosphate in the cytosol. Phosphoenolpyruvate:glycerone phosphotransferase (EC 2.7.1.121), encoded by A3L23_RS11140.

formaldehyde oxidation II (glutathione-dependent)
- NADP + S-(Hydroxymethyl)glutathione <=> NADPH + H+ + S-Formylglutathione in the cytosol. S-(hydroxymethyl)glutathione:NADP+ oxidoreductase (EC 1.1.1.284), encoded by A3L23_RS01800.

L-idonate degradation
- NADP + L-Idonate <=> NADPH + H+ + 5-Dehydrogluconate in the cytosol. L-Idonate:NADP oxidoreductase (EC 1.1.1.128, 1.1.1.264), encoded by A3L23_RS18005.
- NAD + L-Idonate <=> NADH + H+ + 5-Dehydrogluconate in the cytosol. L-Idonate:NAD oxidoreductase (EC 1.1.1.264, 1.1.1.366), encoded by A3L23_RS18005.

heterolactic fermentation
- NAD + 6-Phospho-D-gluconate <=> NADH + CO2 + D-Ribulose5-phosphate in the cytosol. rxn11040 (EC 1.1.1.343, 1.1.1.44), encoded by A3L23_RS08960 and A3L23_RS20660.

ATP biosynthesis
- ADP [cytosol] + Phosphate [cytosol] + 4 H+ [extracellular space] <=> H2O [cytosol] + ATP [cytosol] + 3 H+ [cytosol]. F(1)-ATPase (EC 3.6.3.14, 7.1.2.2), encoded by A3L23_RS16205 and A3L23_RS16210 and A3L23_RS16215 and A3L23_RS16195 and A3L23_RS16200.

adenosylcobalamin biosynthesis II (aerobic)
- S-Adenosyl-L-methionine + UroporphyrinogenIII <=> S-Adenosyl-homocysteine + H+ + Precorrin 1 in the cytosol. S-adenosyl-L-methionine:uroporphyrinogen-III C-methyltransferase (EC 2.1.1.107), encoded by A3L23_RS22855 and A3L23_RS13875.
- S-Adenosyl-L-methionine + Precorrin 1 <=> S-Adenosyl-homocysteine + Precorrin 2 in the cytosol. S-adenosyl-L-methionine:precorrin-1 C-methyltransferase (EC 2.1.1.107), encoded by A3L23_RS22855 and A3L23_RS13875.

D-Alanine metabolism
- L-Alanine <=> D-Alanine in the cytosol. alanine racemase (EC 5.1.1.1), encoded by A3L23_RS01005.
- ATP + 2 D-Alanine => ADP + Phosphate + H+ + Ala-Ala in the cytosol. D-AlanineD-Alanine ligase (ADP-forming) (EC 6.3.2.4), no gene assigned.

aerobic respiration I (cytochrome c)
- NADH + H+ + Ubiquinone-8 => NAD + Ubiquinol-8 in the cytosol. dihydronicotinamide adenine dinucleotide-coenzyme Q reductase (EC 1.6.5.2, 1.6.5.3, 1.6.5.9), encoded by A3L23_RS14530 and A3L23_RS12195 and A3L23_RS05615 and A3L23_RS20745.
- Succinate + Ubiquinone-8 <=> Fumarate + Ubiquinol-8 in the cytosol. fumarate reductase complex (i.e. FRD, involved in anaerobic respiration, repressed in aerobic respiration) (EC 1.3.5.1, 1.3.99.1), encoded by A3L23_RS00660 or (A3L23_RS00655 and A3L23_RS00650) or (A3L23_RS00665 and A3L23_RS00660).

acetoin degradation
- NAD + CoA + ACTN <=> NADH + Acetyl-CoA + H+ + Acetaldehyde in the cytosol. acetyl-CoA:acetoin O-acetyltransferase (EC 2.3.1.190), encoded by A3L23_RS05025 and A3L23_RS05030.

ophiobolin F biosynthesis
- Isopentenyldiphosphate + Geranylgeranyl diphosphate => PPi + H+ + pendp in the cytosol. geranylgeranyl-diphosphate:isopentenyl-diphosphate transtransferase (EC 2.5.1.81), encoded by A3L23_RS14235.

enterobacterial common antigen biosynthesis
- UDP-N-acetylglucosamine + Undecaprenylphosphate <=> UMP + Undecaprenyl diphospho N-acetyl-glucosamine in the cytosol. UDP-N-acetyl-D-glucosamine:undecaprenyl-phosphate N-acetyl-D-glucosamine phosphotransferase (EC 2.7.8.33), encoded by A3L23_RS16170.

Quinone Biosynthesis
- Isopentenyldiphosphate + pendp => PPi + H+ + all-trans-Hexaprenyl diphosphate in the cytosol. PPTT (EC 2.5.1.-, 2.5.1.33), encoded by A3L23_RS14235.

pyruvate fermentation to hexanol (engineered)
- NADH + H+ + (2E)-Hexenoyl-CoA => NAD + Hexanoyl-CoA in the cytosol. trans-2-hexenoyl-CoA  reductase (NAD+) (EC 1.3.1.44), encoded by A3L23_RS12150 and A3L23_RS05000.

pyruvate to cytochrome bo oxidase electron transfer
- H2O + Pyruvate + Ubiquinone-8 => CO2 + Acetate + Ubiquinol-8 in the cytosol. pyruvic (cytochrome b1) dehydrogenase (EC 1.2.2.2, 1.2.5.1), encoded by A3L23_RS16300.

long-chain fatty acid activation
- ATP + CoA + ocdca => PPi + AMP + H+ + strcoa in the cytosol. acyl-coenzyme A ligase (EC 6.2.1.3), encoded by A3L23_RS20465 and A3L23_RS07805 and A3L23_RS04630 and A3L23_RS20525 and A3L23_RS16755 and A3L23_RS02030 and A3L23_RS15290 and A3L23_RS05035 and A3L23_RS04095 and A3L23_RS14590 and A3L23_RS02625 and A3L23_RS25270 and A3L23_RS15205 and A3L23_RS15620 and A3L23_RS01410 and A3L23_RS17415 and A3L23_RS19320 and A3L23_RS04905 and A3L23_RS10455 and A3L23_RS10745 and A3L23_RS16440.
- ATP + CoA + Myristic acid => PPi + AMP + H+ + Myristoyl-CoA in the cytosol. acyl-coenzyme A ligase (EC 6.2.1.3), encoded by A3L23_RS20465 and A3L23_RS07805 and A3L23_RS20525 and A3L23_RS04630 and A3L23_RS16755 and A3L23_RS02030 and A3L23_RS15290 and A3L23_RS05035 and A3L23_RS04095 and A3L23_RS14590 and A3L23_RS02625 and A3L23_RS25270 and A3L23_RS15205 and A3L23_RS15620 and A3L23_RS01410 and A3L23_RS17415 and A3L23_RS19320 and A3L23_RS04905 and A3L23_RS10455 and A3L23_RS10745 and A3L23_RS16440.

L-valine degradation I
- FADH2 + Methacrylyl-CoA => FAD + H+ + Isobutyryl-CoA in the cytosol. isobutyryl-CoA dehydrogenase (EC 1.3.8.-), encoded by A3L23_RS16055 or A3L23_RS23795.

Valine, leucine, and isoleucine metabolism
- NAD + 3-Hydroxyisobutyrate <=> NADH + H+ + 3-Oxo-2-methylpropanoate in the cytosol. 3-Hydroxy-2-methylpropanoate:NAD+ oxidoreductase (EC 1.1.1.31), encoded by A3L23_RS16065 or (A3L23_RS10755 and A3L23_RS11510 and A3L23_RS13560 and A3L23_RS09710 and A3L23_RS07300 and A3L23_RS21970 and A3L23_RS02005).

Carbon fixation pathways in prokaryotes
- Fumarate + FADH2 => FAD + Succinate + H+ in the cytosol. Succinate:(acceptor) oxidoreductase (EC 1.3.99.1), encoded by A3L23_RS00650 or A3L23_RS00655 or (A3L23_RS00665 and A3L23_RS00660).

superpathway of cytosolic glycolysis (plants), pyruvate dehydrogenase and TCA cycle
- NAD + CoA + 2-Oxoglutarate <=> NADH + CO2 + Succinyl-CoA in the cytosol. 2-Oxoglutarate dehydrogenase complex (EC 1.2.1.M9, 1.2.4.2, 1.8.1.4), encoded by A3L23_RS15515 or A3L23_RS15515.

Channel-type facilitator
- H+ [extracellular space] + K+ [cytosol] <=> H+ [cytosol] + K+ [extracellular space]. potassium transport out via proton antiport (EC 2.A.37.-.-), encoded by A3L23_RS07110 or (A3L23_RS22050 and A3L23_RS22055 and A3L23_RS07105).

Styrene degradation
- H2O + Acrylamide => NH3 + Acrylate in the cytosol. AMID5 (EC 3.5.1.4), encoded by A3L23_RS06845 and A3L23_RS15915 and A3L23_RS03445.

trehalose biosynthesis I
- UDP-glucose + D-glucose-6-phosphate <=> UDP + Trehalose 6-phosphate in the cytosol. UDPglucose:D-glucose-6-phosphate 1-alpha-D-glucosyltransferase (EC 2.4.1.15), encoded by A3L23_RS05240.

Nucleotide Metabolism
- AMP + Triphosphate <=> ADP + PPi in the cytosol. adenylate kinase (Inorganic triphosphate), encoded by A3L23_RS01165 and A3L23_RS00395.

arsenic detoxification (mammals)
- Arsenite [cytosol] <=> Arsenite [extracellular space]. arsenite transporter via uniport, encoded by A3L23_RS19050.

superpathway of histidine, purine, and pyrimidine biosynthesis
- S-Dihydroorotate + Ubiquinone-8 => Orotate + Ubiquinol-8 in the cytosol. (S)-dihydroorotate:quinone oxidoreductase (EC 1.3.3.1, 1.3.5.2), encoded by A3L23_RS21180.

Transport, extracellular
- H+ [extracellular space] + D-Mannose [extracellular space] <=> H+ [cytosol] + D-Mannose [cytosol]. D-mannose transport in via proton symport, encoded by A3L23_RS15895.
- Ca2+ [extracellular space] + H+ [cytosol] => Ca2+ [cytosol] + H+ [extracellular space]. calcium transport in/out via proton antiporter (EC 2.A.19.-.-), no gene assigned.

Respiration
- NADP + H+ + Reducedferredoxin <=> NADPH + Oxidizedferredoxin in the cytosol. Ferredoxin:NADP+ oxidoreductase (EC 1.18.1.2), encoded by A3L23_RS17430 and A3L23_RS12860 and A3L23_RS04405.

sedoheptulose bisphosphate bypass
- ATP + Sedoheptulose7-phosphate <=> ADP + H+ + Sedoheptulose 1,7-bisphosphate in the cytosol. ATP:Sedoheptulose 7-phosphate 1-phosphotransferase (EC 2.7.1.11), encoded by A3L23_RS23400.

superpathway of purine nucleotides de novo biosynthesis II
- ATP + Formate + GAR => ADP + Phosphate + H+ + N-Formyl-GAR in the cytosol. glycinamide ribonucleotide transformylase (EC 2.1.2.-), encoded by A3L23_RS12835.

pentose phosphate pathway (oxidative branch) I
- NADP + D-glucose-6-phosphate <=> NADPH + H+ + 6-phospho-D-glucono-1-5-lactone in the cytosol. D-glucose-6-phosphate:NADP+ 1-oxidoreductase (EC 1.1.1.363, 1.1.1.49), encoded by A3L23_RS13420 and A3L23_RS21435.

Fatty acid activation
- ATP + CoA + octadecenoate => PPi + AMP + Octadecenoyl-CoA in the cytosol. fatty-acid--CoA ligase (octadecenoate), encoded by A3L23_RS20465 and A3L23_RS07805 and A3L23_RS04630 and A3L23_RS20525 and A3L23_RS16755 and A3L23_RS02030 and A3L23_RS15290 and A3L23_RS05035 and A3L23_RS04095 and A3L23_RS14590 and A3L23_RS02625 and A3L23_RS25270 and A3L23_RS15205 and A3L23_RS15620 and A3L23_RS01410 and A3L23_RS17415 and A3L23_RS19320 and A3L23_RS04905 and A3L23_RS10455 and A3L23_RS10745 and A3L23_RS16440.

Threonine and Lysine Metabolism
- NADPH + NH3 + 2 H+ + tetrahydrodipicolinate => NADP + meso-2,6-Diaminopimelate in the cytosol. diaminopimelate dehydrogenase, no gene assigned.

D-arabinose degradation II
- D-Ribulose => D-Arabinose in the cytosol. D-arabinose aldose-ketose-isomerase (EC 5.3.1.3), no gene assigned.

Lipid A-core biosynthesis (E. coli K-12)
- 3 H+ + kdo2-lipid a + ADP-L-glycero-D-manno-heptose => ADP + heptosyl-kdo2-lipidA in the cytosol. heptosyltransferase I (LPS core synthesis) (EC 2.4.-.-), no gene assigned.
- ADP-L-glycero-D-manno-heptose + heptosyl-kdo2-lipidA => ADP + heptosyl-heptosyl-kdo2-lipidA in the cytosol. heptosyltransferase II (LPS core synthesis) (EC 2.-.-.-), no gene assigned.

L-lysine biosynthesis I
- Pyruvate + L-Aspartate4-semialdehyde => 2 H2O + H+ + Dihydrodipicolinate in the cytosol. L-Aspartate-4-semialdehyde hydro-lyase (adding pyruvate and cyclizing) (EC 4.2.1.52), no gene assigned.

Fatty acid synthesis
- 15 NADPH + Acetyl-CoA + 22 H+ + 8 Malonyl-CoA => 7 H2O + 15 NADP + 9 CoA + 8 CO2 + octadecenoate in the cytosol. b-ketoacyl synthetase (n-C18:1), no gene assigned.